Reactions with no subsystem in an organism or community that the file does not name (part 19 of 64)
Subsystem of carveme_com (YunliEricHsieh/IMIC), a genome-scale metabolic model of an organism or community that the file does not name. It holds 20797 reactions and 10497 genes.

reaction | equation | compartment | EC | gene rule | PMID
MNXR188623_c10 | MNXM9 + MNXM1106156 → MNXM727276 + MNXM1499 | cytosol_10 | - | HLX51_07715 | -
MNXR190484_c10 | MNXM3 + MNXM727276 + MNXM729595 → MNXM11 + MNXM728294 + MNXM1103802 | cytosol_10 | - | HLX51_08915 or HLX51_13980 | -
MNXR191961_c10 | MNXM1 + MNXM738702 + MNXM1103802 → MNXM5 + MNXM1105912 | cytosol_10 | - | HLX51_04535 (can also be spontaneous) | -
MNXR189650_c10 | MNXM8 + MNXM1105912 → MNXM1 + MNXM10 + MNXM1103802 | cytosol_10 | - | HLX51_03990 | -
MNXR152946_c10_r | 2 MNXM1 + MNXM10 + MNXM737265 → H2O + MNXM8 + MNXM473 | cytosol_10 | - | - | -
MNXR95752_c10 | H2O + MNXM8 + MNXM2212 → 2 MNXM1 + MNXM10 + MNXM29 | cytosol_10 | - | HLX51_08970 | -
MNXR96232_c10_r | MNXM1 + MNXM10 + MNXM729595 → MNXM8 + MNXM1104965 | cytosol_10 | - | - | -
MNXR154391_c10 | MNXM3 + MNXM727276 + MNXM1104965 → MNXM11 + MNXM728294 + MNXM162788 | cytosol_10 | - | HLX51_09190 | -
MNXR96232_c10 | MNXM8 + MNXM1104965 → MNXM1 + MNXM10 + MNXM729595 | cytosol_10 | - | HLX51_05120 or HLX51_13265 | -
MNXR96327_c10_r | MNXM1 + MNXM10 + MNXM664 → MNXM8 + MNXM2757 | cytosol_10 | - | - | -
MNXR96327_c10 | MNXM8 + MNXM2757 → MNXM1 + MNXM10 + MNXM664 | cytosol_10 | - | - | -
MNXR96365_c10_r | 2 MNXM1 + MNXM10 + MNXM217 → H2O + MNXM8 + MNXM371 | cytosol_10 | - | none (spontaneous) | -
MNXR96365_c10 | H2O + MNXM8 + MNXM371 → 2 MNXM1 + MNXM10 + MNXM217 | cytosol_10 | - | none (spontaneous) | -
MNXR192410_c10_r | MNXM1 + MNXM10 + MNXM455 → MNXM8 + MNXM1107702 | cytosol_10 | - | HLX51_12695 | -
MNXR192410_c10 | MNXM8 + MNXM1107702 → MNXM1 + MNXM10 + MNXM455 | cytosol_10 | - | HLX51_11045 | -
MNXR155846_c10_r | MNXM1 + MNXM10 + MNXM736417 + MNXM300 → H2O + MNXM8 + MNXM464 | cytosol_10 | - | HLX51_12260 | -
MNXR155846_c10 | H2O + MNXM8 + MNXM464 → MNXM1 + MNXM10 + MNXM736417 + MNXM300 | cytosol_10 | - | HLX51_12520 | -
MNXR146812_c10_r | MNXM1 + MNXM10 + MNXM741595 → MNXM8 + MNXM726277 | cytosol_10 | - | none (spontaneous) | -
MNXR146810_c10_r | MNXM726277 → MNXM736417 + MNXM490899 | cytosol_10 | - | HLX51_14760 | -
MNXR145126_c10 | 2 MNXM490899 + MNXM729075 → MNXM729383 + MNXM741333 | cytosol_10 | - | HLX51_09665 or HLX51_10630 or HLX51_11500 | -
MNXR145745_c10 | 2 MNXM726899 + MNXM729383 → 2 MNXM490899 + MNXM12305 | cytosol_10 | - | HLX51_03970 or HLX51_07650 or HLX51_08970 or HLX51_13210 | -
MNXR145743_c10_r | MNXM1 + MNXM738702 + MNXM12305 → MNXM5 + 2 MNXM726899 | cytosol_10 | - | HLX51_09855 | -
MNXR145221_c10 | 2 MNXM5 + MNXM727276 + MNXM1105057 → 2 MNXM1 + 2 MNXM738702 + MNXM1104235 | cytosol_10 | - | HLX51_03430 | -
MNXR145221_c10_r | 2 MNXM1 + 2 MNXM738702 + MNXM1104235 → 2 MNXM5 + MNXM727276 + MNXM1105057 | cytosol_10 | - | HLX51_01930 | -
MNXR145601_c10 | MNXM3 + MNXM1105057 → MNXM1 + MNXM40333 + MNXM738283 | cytosol_10 | - | HLX51_03405 | -
MNXR100336_c10 | MNXM1 + MNXM738702 + MNXM392 → MNXM5 + MNXM732052 | cytosol_10 | - | HLX51_05660 | -
MNXR173045_c10 | MNXM5 + MNXM734 → MNXM1 + MNXM738702 + MNXM1103847 | cytosol_10 | - | HLX51_01750 | -
MNXR154210_c10 | MNXM1103847 + MNXM256 → MNXM23 + MNXM148281 | cytosol_10 | - | HLX51_05910 | -
MNXR105294_c10 | MNXM159 + MNXM148281 → MNXM726902 + MNXM256 | cytosol_10 | - | HLX51_08285 or (HLX51_07595 and HLX51_07600 and HLX51_07605) | -
MNXR145320_c10 | MNXM1 + MNXM738702 + MNXM726902 → MNXM5 + MNXM1202 | cytosol_10 | - | HLX51_01750 | -
MNXR190908_c10 | MNXM1202 → H2O + MNXM1103447 | cytosol_10 | - | HLX51_14855 | -
MNXR188589_c10 | MNXM727276 + MNXM1103447 + MNXM8 → MNXM13 + MNXM10 + MNXM1105985 | cytosol_10 | - | none (spontaneous) | -
MNXR157516_c10_r | 2 MNXM1 + MNXM10 + MNXM1107694 → H2O + MNXM8 + MNXM736226 | cytosol_10 | - | HLX51_06000 | -
MNXR157516_c10 | H2O + MNXM8 + MNXM736226 → 2 MNXM1 + MNXM10 + MNXM1107694 | cytosol_10 | - | HLX51_03625 and HLX51_03630 | -
MNXR144947_c10_r | MNXM1 + MNXM10 + MNXM1108073 → MNXM9 + MNXM8 + MNXM739945 | cytosol_10 | - | HLX51_03120 | -
MNXR103011_c10 | MNXM37 + MNXM1104056 + MNXM739945 → 3 H2O + MNXM1 + MNXM9 + MNXM741173 + MNXM161 | cytosol_10 | - | HLX51_02645 or HLX51_04210 | -
MNXR145290_c10 | MNXM1 + MNXM1455 → H2O + MNXM13 + MNXM730763 | cytosol_10 | - | HLX51_10360 | -
MNXR146413_c10 | MNXM737787 + MNXM730763 → H2O + MNXM741553 + MNXM739945 | cytosol_10 | - | HLX51_12585 or HLX51_13960 or (HLX51_12580 and HLX51_12585) | -
MNXR146192_c10 | MNXM37 + MNXM145 + MNXM739945 → 3 H2O + MNXM1 + MNXM9 + MNXM741173 + MNXM161 | cytosol_10 | - | HLX51_12570 or HLX51_13985 | -
MNXR159003_c10 | MNXM1 + 7 MNXM83 + MNXM728266 → 7 MNXM11 + MNXM1137672 | cytosol_10 | - | HLX51_10355 | -
MNXR188295_c10 | MNXM1 + MNXM738702 + MNXM1101302 → MNXM5 + MNXM1202 | cytosol_10 | - | (HLX51_12695 and HLX51_13985) or (HLX51_01050 and HLX51_12695 and HLX51_13985) | -
MNXR145320_c10_r | MNXM5 + MNXM1202 → MNXM1 + MNXM738702 + MNXM726902 | cytosol_10 | - | HLX51_01750 | -
MNXR188301_c10 | 23 MNXM1 + 16 MNXM738702 + MNXM1104266 + 8 MNXM1106093 → 7 H2O + 16 MNXM5 + MNXM236 + 9 MNXM727276 + 8 MNXM13 | cytosol_10 | - | (HLX51_12695 and HLX51_13985) or (HLX51_01050 and HLX51_12695 and HLX51_13985) | -
MNXR153511_c10 | 8 H2O + MNXM3 + MNXM236 + 9 MNXM727276 + 8 MNXM8 + 8 MNXM1105936 → 8 MNXM1 + MNXM11 + MNXM728294 + 9 MNXM1104266 + 8 MNXM10 + 8 MNXM1105762 | cytosol_10 | - | - | -
MNXR157557_c10_r | 2 MNXM1 + MNXM10 + MNXM1093031 → H2O + MNXM8 + MNXM1093035 | cytosol_10 | - | - | -
MNXR95755_c10 | H2O + MNXM8 + MNXM1017 → 2 MNXM1 + MNXM10 + MNXM458 | cytosol_10 | - | HLX51_03970 or HLX51_09130 | -
MNXR111060_c10_r | 2 MNXM1 + MNXM10 + MNXM1406 → H2O + MNXM8 + MNXM1378 | cytosol_10 | - | HLX51_05155 or HLX51_10170 | -
MNXR111060_c10 | H2O + MNXM8 + MNXM1378 → 2 MNXM1 + MNXM10 + MNXM1406 | cytosol_10 | - | HLX51_08265 | -
MNXR189219_c10_r | 2 MNXM1 + MNXM10 + MNXM1107695 → H2O + MNXM8 + MNXM1105765 | cytosol_10 | - | HLX51_05320 or HLX51_14440 | -
MNXR189219_c10 | H2O + MNXM8 + MNXM1105765 → 2 MNXM1 + MNXM10 + MNXM1107695 | cytosol_10 | - | HLX51_03625 and HLX51_03630 | -
MNXR188214_c10_r | MNXM1 + MNXM10 + MNXM1104585 → MNXM8 + MNXM1104693 | cytosol_10 | - | HLX51_08195 | -
MNXR192678_c10 | H2O + MNXM1105058 + MNXM8 → 2 MNXM1 + MNXM10 + MNXM1572 | cytosol_10 | - | HLX51_03970 or HLX51_09130 | -
MNXR100555_c10_r | MNXM1 + MNXM1105939 + MNXM10 → MNXM8 + MNXM1104364 | cytosol_10 | - | HLX51_08190 or HLX51_08375 | -
MNXR100555_c10 | MNXM8 + MNXM1104364 → MNXM1 + MNXM1105939 + MNXM10 | cytosol_10 | - | HLX51_08190 or HLX51_08375 | -
MNXR100698_c10_r | 2 MNXM1 + MNXM10 + MNXM848 → MNXM8 + MNXM736064 | cytosol_10 | - | HLX51_05660 | -
MNXR100698_c10 | MNXM8 + MNXM736064 → 2 MNXM1 + MNXM10 + MNXM848 | cytosol_10 | - | - | -
MNXR101040_c10_r | MNXM1 + MNXM23 + MNXM10 → MNXM8 + MNXM731835 | cytosol_10 | - | HLX51_10900 | -
MNXR101040_c10 | MNXM8 + MNXM731835 → MNXM1 + MNXM23 + MNXM10 | cytosol_10 | - | HLX51_10900 | -
MNXR101439_c10_r | MNXM1 + MNXM10 + MNXM46 → MNXM8 + MNXM1107192 | cytosol_10 | - | none (spontaneous) | -
MNXR101439_c10 | MNXM8 + MNXM1107192 → MNXM1 + MNXM10 + MNXM46 | cytosol_10 | - | HLX51_08685 | -
MNXR102248_c10_r | 2 MNXM1 + MNXM10 + MNXM1021 → H2O + MNXM8 + MNXM1410 | cytosol_10 | - | HLX51_09645 | -
MNXR102248_c10 | H2O + MNXM8 + MNXM1410 → 2 MNXM1 + MNXM10 + MNXM1021 | cytosol_10 | - | HLX51_01930 or HLX51_07115 or HLX51_14310 | -
MNXR188125_c10 | MNXM3 + MNXM727276 + MNXM1021 → MNXM40333 + MNXM9 + MNXM1104451 | cytosol_10 | - | - | -
MNXR146314_c10 | MNXM40333 + MNXM741334 → H2O + MNXM729076 + MNXM735047 | cytosol_10 | - | HLX51_01870 or (HLX51_01870 and HLX51_01875) | -
MNXR101940_c10 | MNXM3 + MNXM735047 → MNXM40333 + MNXM286 | cytosol_10 | - | HLX51_12280 | -
MNXR190882_c10 | MNXM1104207 + MNXM286 → MNXM1 + MNXM1103302 + MNXM735047 | cytosol_10 | - | - | -
MNXR100915_c10 | 22 MNXM1 + 15 MNXM738702 + MNXM1104266 + 8 MNXM1106093 → 7 H2O + 15 MNXM5 + MNXM1107708 + 9 MNXM727276 + 8 MNXM13 | cytosol_10 | - | (HLX51_12695 and HLX51_13985) or (HLX51_01050 and HLX51_12695 and HLX51_13985) | -
MNXR151340_c10 | MNXM3 + MNXM1107708 + MNXM727276 → MNXM11 + MNXM728294 + MNXM1105956 | cytosol_10 | - | HLX51_09190 | -
MNXR135910_c10 | MNXM1105956 → MNXM1104783 | cytosol_10 | - | HLX51_02425 | -
MNXR135910_c10_r | MNXM1104783 → MNXM1105956 | cytosol_10 | - | HLX51_10580 | -
MNXR180668_c10 | H2O + MNXM1105956 → MNXM1 + MNXM1107708 + MNXM727276 | cytosol_10 | - | HLX51_12115 | -
MNXR99246_c10 | 8 H2O + MNXM3 + MNXM1107708 + 9 MNXM727276 + 8 MNXM8 + 7 MNXM1105936 → 8 MNXM1 + MNXM11 + MNXM728294 + 9 MNXM1104266 + 8 MNXM10 + 7 MNXM1105762 | cytosol_10 | - | HLX51_03990 and HLX51_14530 | -
MNXR105209_c10_r | 2 MNXM1 + MNXM10 + MNXM164 → H2O + MNXM8 + MNXM577 | cytosol_10 | - | HLX51_11390 | -
MNXR105209_c10 | H2O + MNXM8 + MNXM577 → 2 MNXM1 + MNXM10 + MNXM164 | cytosol_10 | - | HLX51_08275 | -
MNXR102629_c10_r | MNXM1 + MNXM9 + MNXM164 → H2O + MNXM13 + MNXM5261 | cytosol_10 | - | HLX51_13230 and HLX51_13235 | -
MNXR188305_c10 | 17 MNXM1 + 12 MNXM738702 + MNXM1104266 + 6 MNXM1106093 → 5 H2O + 12 MNXM5 + MNXM314 + 7 MNXM727276 + 6 MNXM13 | cytosol_10 | - | (HLX51_12695 and HLX51_13985) or (HLX51_01050 and HLX51_12695 and HLX51_13985) | -
MNXR191004_c10 | MNXM3 + MNXM314 + MNXM727276 → MNXM11 + MNXM728294 + MNXM1104283 | cytosol_10 | - | HLX51_09190 | -
MNXR190984_c10 | H2O + MNXM1104283 → MNXM1 + MNXM314 + MNXM727276 | cytosol_10 | - | HLX51_12115 | -
MNXR100923_c10 | 19 MNXM1 + 13 MNXM738702 + MNXM1104266 + 7 MNXM1106093 → 6 H2O + 13 MNXM5 + MNXM1107900 + 8 MNXM727276 + 7 MNXM13 | cytosol_10 | - | (HLX51_12695 and HLX51_13985) or (HLX51_12925 and HLX51_13985) or (HLX51_01050 and HLX51_12695 and HLX51_13985) | -
MNXR191012_c10 | MNXM3 + MNXM1107900 + MNXM727276 → MNXM11 + MNXM728294 + MNXM1106135 | cytosol_10 | - | HLX51_09190 | -
MNXR190846_c10 | MNXM1106135 → MNXM1104633 | cytosol_10 | - | HLX51_05975 or HLX51_06330 or HLX51_08190 | -
MNXR190846_c10_r | MNXM1104633 → MNXM1106135 | cytosol_10 | - | HLX51_05975 or HLX51_06330 or HLX51_08190 | -
MNXR151192_c10 | H2O + MNXM1106135 → MNXM1 + MNXM1107900 + MNXM727276 | cytosol_10 | - | HLX51_12115 | -
MNXR99247_c10 | 7 H2O + MNXM3 + MNXM1107900 + 8 MNXM727276 + 7 MNXM8 + 6 MNXM1105936 → 7 MNXM1 + MNXM11 + MNXM728294 + 8 MNXM1104266 + 7 MNXM10 + 6 MNXM1105762 | cytosol_10 | - | HLX51_03990 and HLX51_14530 | -
MNXR109490_c10 | MNXM1104266 + MNXM1104944 → MNXM1 + MNXM727276 + MNXM1105798 | cytosol_10 | - | HLX51_07375 or HLX51_14305 | -
MNXR106519_c10 | MNXM1 + MNXM1105798 + MNXM1101474 → MNXM11 + MNXM1104529 | cytosol_10 | - | HLX51_10745 | -
MNXR189886_c10 | H2O + MNXM1104529 → MNXM1 + MNXM1102128 + MNXM1105881 | cytosol_10 | - | HLX51_14230 | -
MNXR189886_c10_r | MNXM1 + MNXM1102128 + MNXM1105881 → H2O + MNXM1104529 | cytosol_10 | - | HLX51_10580 or HLX51_10935 or (HLX51_10580 and HLX51_10935) | -
MNXR146653_c10 | MNXM73 + MNXM1104529 → MNXM9 + MNXM731472 | cytosol_10 | - | HLX51_04255 | -
MNXR152004_c10 | MNXM1 + MNXM738702 + MNXM731472 → MNXM5 + MNXM1107410 | cytosol_10 | - | HLX51_06245 | -
MNXR152000_c10 | MNXM3 + MNXM1105732 + MNXM1107410 → MNXM1 + MNXM40333 + MNXM9 + MNXM732162 | cytosol_10 | - | HLX51_05215 or HLX51_08345 | -
MNXR189688_c10 | 20 MNXM1 + 14 MNXM738702 + MNXM1104266 + 7 MNXM1106093 → 6 H2O + 14 MNXM5 + MNXM108 + 8 MNXM727276 + 7 MNXM13 | cytosol_10 | - | - | -
MNXR191008_c10 | MNXM3 + MNXM108 + MNXM727276 → MNXM11 + MNXM728294 + MNXM1106160 | cytosol_10 | - | HLX51_09190 | -
MNXR190986_c10 | H2O + MNXM1106160 → MNXM1 + MNXM108 + MNXM727276 | cytosol_10 | - | HLX51_03320 or HLX51_12115 | -
MNXR153509_c10 | 7 H2O + MNXM3 + MNXM108 + 8 MNXM727276 + 7 MNXM8 + 7 MNXM1105936 → 7 MNXM1 + MNXM11 + MNXM728294 + 8 MNXM1104266 + 7 MNXM10 + 7 MNXM1105762 | cytosol_10 | - | HLX51_03990 and HLX51_14530 | -
MNXR145223_c10 | H2O + MNXM1104266 + MNXM1103802 → MNXM1 + MNXM727276 + MNXM1104235 | cytosol_10 | - | HLX51_06330 or HLX51_08190 | -
MNXR195397_c10_r | MNXM1104235 → H2O + MNXM1137668 | cytosol_10 | - | HLX51_05065 | -
MNXR145437_c10 | MNXM1 + MNXM3 + MNXM729132 → MNXM11 + MNXM732890 | cytosol_10 | - | HLX51_01085 | -
MNXR101080_c10 | MNXM732890 → MNXM728294 + MNXM147499 | cytosol_10 | - | HLX51_01085 | -
MNXR145476_c10 | MNXM1 + MNXM741553 → MNXM13 + MNXM806 | cytosol_10 | - | HLX51_02160 or HLX51_10880 | -
MNXR104952_c10 | H2O + MNXM735438 + MNXM806 → MNXM729302 + MNXM518 + MNXM732620 | cytosol_10 | - | HLX51_03250 | -
MNXR190283_c10_r | MNXM729302 + MNXM1101474 → H2O + MNXM1 + MNXM1103718 | cytosol_10 | - | - | -
MNXR189584_c10 | MNXM1104899 + MNXM1103718 → MNXM1 + MNXM1102191 + MNXM1104391 | cytosol_10 | - | HLX51_02370 | -
MNXR146326_c10 | MNXM741334 + MNXM1102191 → H2O + MNXM729076 + MNXM411 | cytosol_10 | - | HLX51_01870 or (HLX51_01870 and HLX51_01875) | -
MNXR101939_c10 | MNXM3 + MNXM411 → MNXM40333 + MNXM360 | cytosol_10 | - | HLX51_12280 | -
MNXR190894_c10 | MNXM1104207 + MNXM360 → MNXM1 + MNXM1103302 + MNXM411 | cytosol_10 | - | HLX51_06955 | -
MNXR145509_c10 | MNXM1 + MNXM1103553 + MNXM1106057 → MNXM11 + MNXM1104188 | cytosol_10 | - | HLX51_03825 | -
MNXR188377_c10 | MNXM1 + MNXM1106093 → MNXM13 + MNXM1104266 | cytosol_10 | - | HLX51_02550 | -
MNXR145260_c10 | MNXM1104266 + MNXM353 → MNXM727276 + MNXM739518 | cytosol_10 | - | HLX51_05665 | -
MNXR190557_c10 | H2O + MNXM727276 → 2 MNXM1 + MNXM1103458 + MNXM373 | cytosol_10 | - | HLX51_04195 or HLX51_06415 | -
MNXR188613_c10 | 2 MNXM1 + MNXM1103458 + MNXM58 → H2O + MNXM1104555 | cytosol_10 | - | HLX51_10625 or HLX51_11205 | -
MNXR190738_c10 | H2O + MNXM1104555 → MNXM9 + MNXM1103086 | cytosol_10 | - | HLX51_08430 | -
MNXR152999_c10 | MNXM741334 + MNXM1103086 → 2 MNXM1 + MNXM728294 + MNXM726339 + MNXM729076 | cytosol_10 | - | HLX51_05295 | -
MNXR101425_c10 | H2O + MNXM1 + MNXM3509 → MNXM729302 + MNXM386 | cytosol_10 | - | - | -
MNXR97815_c10_r | MNXM1 + MNXM738702 + MNXM386 → MNXM5 + MNXM772 | cytosol_10 | - | - | -
MNXR159018_c10 | MNXM5 + MNXM734 → MNXM1 + MNXM738702 + MNXM1091741 | cytosol_10 | - | HLX51_01750 | -
MNXR153215_c10 | MNXM1 + MNXM1103718 + MNXM730435 → MNXM11 + MNXM730948 | cytosol_10 | - | HLX51_00130 | -
MNXR153163_c10 | MNXM3 + MNXM730948 → MNXM1 + MNXM40333 + MNXM1641 | cytosol_10 | - | - | -
MNXR188381_c10 | MNXM1641 → MNXM1103302 + MNXM1168 | cytosol_10 | - | - | -
MNXR101451_c10 | MNXM738702 + MNXM1168 → H2O + MNXM5 + MNXM606 | cytosol_10 | - | - | -
MNXR101242_c10 | MNXM5 + MNXM737787 → MNXM1 + MNXM738702 + MNXM2124 | cytosol_10 | - | - | -
MNXR191992_c10 | MNXM1 + MNXM1107904 → MNXM13 + MNXM1106156 | cytosol_10 | - | HLX51_07215 | -
MNXR188686_c10 | MNXM3 + MNXM60 + MNXM1106156 → MNXM1 + MNXM40333 + MNXM9 + MNXM1107904 | cytosol_10 | - | HLX51_03795 | -
MNXR101657_c10_r | MNXM1107904 → MNXM738783 | cytosol_10 | - | - | -
MNXR101657_c10 | MNXM738783 → MNXM1107904 | cytosol_10 | - | - | -
MNXR110693_c10 | MNXM1 + MNXM244 → MNXM13 + MNXM75 | cytosol_10 | - | HLX51_04565 | -
MNXR95726_c10_r | MNXM1 + MNXM738702 + MNXM75 → MNXM5 + MNXM1108092 | cytosol_10 | - | - | -
MNXR95725_c10_r | MNXM8 + MNXM1108092 → MNXM1 + MNXM10 + MNXM75 | cytosol_10 | - | HLX51_03965 or HLX51_06035 or HLX51_09150 | -
MNXR101891_c10 | MNXM1 + MNXM738702 + MNXM232 → MNXM5 + MNXM191 | cytosol_10 | - | HLX51_09855 | -
MNXR101443_c10 | MNXM5 + MNXM1107192 → MNXM738702 + MNXM23 + MNXM13 | cytosol_10 | - | - | -
MNXR188625_c10 | MNXM23 + MNXM727276 + MNXM8 → MNXM13 + MNXM1104266 + MNXM10 | cytosol_10 | - | HLX51_10890 and HLX51_13955 | -
MNXR188277_c10 | H2O + MNXM1104266 + MNXM732866 → MNXM1 + MNXM727276 + MNXM730929 | cytosol_10 | - | HLX51_07605 or HLX51_08285 or HLX51_08290 or HLX51_08295 or (HLX51_01025 and HLX51_08290) or (HLX51_07595 and HLX51_07600 and HLX51_07605) | -
MNXR188491_c10 | MNXM1 + MNXM1104453 + MNXM274 → MNXM11 + MNXM1108016 | cytosol_10 | - | HLX51_08830 or HLX51_12830 | -
MNXR95841_c10 | MNXM1 + MNXM3 + MNXM355 → MNXM11 + MNXM8 | cytosol_10 | - | HLX51_10110 | -
MNXR152953_c10 | H2O + MNXM8 + MNXM730614 → 2 MNXM1 + MNXM10 + MNXM3382 | cytosol_10 | - | HLX51_03970 or HLX51_09130 | -
MNXR188515_c10 | 2 MNXM1 + MNXM1104453 + MNXM555 → MNXM11 + MNXM13 + MNXM1108016 | cytosol_10 | - | HLX51_08300 or HLX51_08295 | -
MNXR102063_c10 | 5 MNXM1 + 3 MNXM738702 + MNXM107 → 2 H2O + 3 MNXM5 + MNXM729302 | cytosol_10 | - | none (spontaneous) | -
MNXR145743_c10 | MNXM5 + 2 MNXM726899 → MNXM1 + MNXM738702 + MNXM12305 | cytosol_10 | - | HLX51_10630 | -
MNXR102180_c10 | MNXM1 + MNXM1602 → MNXM13 + MNXM404 | cytosol_10 | - | HLX51_00105 | -
MNXR192685_c10_r | MNXM741173 + MNXM404 → MNXM20 + MNXM1106762 | cytosol_10 | - | HLX51_12260 | -
MNXR192685_c10 | MNXM20 + MNXM1106762 → MNXM741173 + MNXM404 | cytosol_10 | - | HLX51_01060 or HLX51_14290 or HLX51_14300 | -
MNXR100277_c10 | MNXM3 + MNXM741173 → MNXM40333 + MNXM1280 | cytosol_10 | - | HLX51_05320 or HLX51_14440 | -
MNXR146318_c10 | MNXM40333 + MNXM741333 → H2O + MNXM735047 + MNXM729075 | cytosol_10 | - | HLX51_01870 or HLX51_01880 or HLX51_06875 or HLX51_11610 or (HLX51_01870 and HLX51_01875) | -
MNXR95450_c10_r | 2 MNXM40333 → MNXM3 + MNXM728294 | cytosol_10 | - | HLX51_13120 | -
MNXR95256_c10 | MNXM3 + MNXM730 → MNXM40333 + MNXM1384 | cytosol_10 | - | HLX51_09785 | -
MNXR190644_c10_r | MNXM1 + MNXM40333 + MNXM9 + MNXM1104679 → MNXM3 + 2 MNXM1105731 | cytosol_10 | - | HLX51_09860 or HLX51_11410 | -
MNXR95693_c10_r | MNXM1105731 → MNXM1105732 | cytosol_10 | - | HLX51_04770 or HLX51_07260 | -
MNXR95698_c10 | MNXM1105732 + MNXM20 → MNXM23 + MNXM741173 | cytosol_10 | - | (HLX51_05805 and HLX51_08565 and HLX51_08570 and HLX51_08580) or (HLX51_05795 and HLX51_05805 and HLX51_08565 and HLX51_08570 and HLX51_08580) or (HLX51_05805 and HLX51_08550 and HLX51_08565 and HLX51_08570 and HLX51_08580) | -
MNXR145925_c10 | MNXM1 + MNXM23 + MNXM1024 → MNXM13 + MNXM730606 | cytosol_10 | - | HLX51_09090 or HLX51_10890 | -
MNXR145929_c10 | MNXM727276 + MNXM730606 → MNXM1104266 + MNXM1277 | cytosol_10 | - | - | -
MNXR188337_c10 | H2O + MNXM1104266 + MNXM69 → MNXM1 + MNXM727276 + MNXM1107192 | cytosol_10 | - | HLX51_05470 | -
MNXR101440_c10 | MNXM232 + MNXM1107192 → MNXM46 + MNXM191 | cytosol_10 | - | HLX51_08685 | -
MNXR188627_c10 | MNXM1103553 + MNXM46 → MNXM13 + MNXM1103285 + MNXM73 | cytosol_10 | - | HLX51_03325 or HLX51_03330 or HLX51_06135 | -
MNXR188119_c10_r | MNXM40333 + MNXM1103285 → MNXM3 + MNXM1101285 | cytosol_10 | - | - | -
MNXR154381_c10 | MNXM3 + MNXM727276 + MNXM1092438 → MNXM11 + MNXM728294 + MNXM4928 | cytosol_10 | - | HLX51_09190 | -
MNXR162536_c10 | MNXM4928 → H2O + MNXM1104631 | cytosol_10 | - | HLX51_08375 | -
MNXR153436_c10_r | H2O + MNXM1104631 → MNXM1104681 | cytosol_10 | - | HLX51_04005 or HLX51_05975 or HLX51_06330 or HLX51_08190 | -
MNXR153436_c10 | MNXM1104681 → H2O + MNXM1104631 | cytosol_10 | - | HLX51_04005 or HLX51_05975 or HLX51_06330 or HLX51_08190 | -
MNXR162536_c10_r | H2O + MNXM1104631 → MNXM4928 | cytosol_10 | - | HLX51_08375 | -
MNXR162543_c10 | H2O + MNXM4928 → MNXM1 + MNXM727276 + MNXM1092438 | cytosol_10 | - | - | -
MNXR188594_c10 | MNXM1 + MNXM1103557 → MNXM13 + MNXM1104823 | cytosol_10 | - | HLX51_08150 | -
MNXR142617_c10 | MNXM1 + MNXM730308 → MNXM146251 + MNXM13 | cytosol_10 | - | HLX51_13460 | -
MNXR94799_c10 | H2O + MNXM146251 → MNXM730268 | cytosol_10 | - | HLX51_08150 | -
MNXR151146_c10 | MNXM730268 → MNXM23 + MNXM172 | cytosol_10 | - | HLX51_02785 or HLX51_13210 | -
MNXR104541_c10 | H2O + MNXM5 + MNXM172 → 2 MNXM1 + MNXM738702 + MNXM25 | cytosol_10 | - | HLX51_04390 | -
MNXR102243_c10 | MNXM1 + MNXM20 → MNXM13 + MNXM172 | cytosol_10 | - | - | -
MNXR188864_c10_r | MNXM5 + MNXM727276 + MNXM172 → MNXM1 + MNXM738702 + MNXM1104774 | cytosol_10 | - | HLX51_03205 and HLX51_03210 | -
MNXR188435_c10 | MNXM1104774 → MNXM738783 | cytosol_10 | - | HLX51_04020 | -
MNXR188864_c10 | MNXM1 + MNXM738702 + MNXM1104774 → MNXM5 + MNXM727276 + MNXM172 | cytosol_10 | - | HLX51_08415 or HLX51_14865 or (HLX51_06640 and HLX51_06690) | -
MNXR149699_c10 | MNXM5 + MNXM736788 → MNXM1 + MNXM738702 + MNXM736874 | cytosol_10 | - | HLX51_04305 | -
MNXR102617_c10 | H2O + MNXM1 + MNXM848 → MNXM2687 | cytosol_10 | - | HLX51_06620 | -
MNXR160668_c10 | H2O + 2 MNXM1 + MNXM1105936 + MNXM1093965 → MNXM1105762 + MNXM729302 + MNXM730221 | cytosol_10 | - | HLX51_04770 or HLX51_05375 or HLX51_11390 or HLX51_11415 | -
MNXR101425_c10_r | MNXM729302 + MNXM386 → H2O + MNXM1 + MNXM3509 | cytosol_10 | - | - | -
MNXR160681_c10 | H2O + MNXM1 + MNXM8 + MNXM803 → MNXM10 + MNXM1094017 | cytosol_10 | - | - | -
MNXR102650_c10 | MNXM1 + MNXM741664 → MNXM13 + MNXM660 | cytosol_10 | - | HLX51_09745 or (HLX51_09750 and HLX51_09755) or (HLX51_09750 and HLX51_09760) or (HLX51_09750 and HLX51_09755 and HLX51_09760) | -
MNXR102461_c10 | H2O + MNXM735438 + MNXM660 → MNXM473 + MNXM729302 + MNXM732620 | cytosol_10 | - | HLX51_07235 | -
MNXR189722_c10 | MNXM738804 + MNXM732620 → H2O + MNXM1106044 | cytosol_10 | - | HLX51_14710 and HLX51_14725 | -
MNXR145591_c10 | MNXM741334 + MNXM1106044 → H2O + MNXM729076 + MNXM738804 | cytosol_10 | - | HLX51_01970 | -
MNXR188373_c10 | H2O + MNXM3 + MNXM738804 → MNXM11 + MNXM9 + MNXM1102072 | cytosol_10 | - | HLX51_09355 or (HLX51_09345 and HLX51_09350) or (HLX51_14535 and HLX51_14720) or (HLX51_14710 and HLX51_14725) | -
MNXR190674_c10 | MNXM1102072 + MNXM2178 → MNXM1 + MNXM1102167 + MNXM509 | cytosol_10 | - | - | -
MNXR103047_c10 | MNXM1 + MNXM3059 → MNXM13 + MNXM727034 | cytosol_10 | - | HLX51_01650 or HLX51_09840 | -
MNXR103098_c10 | MNXM1 + MNXM730898 → MNXM13 + MNXM373 | cytosol_10 | - | HLX51_04165 and HLX51_04185 | -
MNXR190696_c10 | MNXM1 + MNXM3 + MNXM373 → MNXM11 + MNXM1104543 | cytosol_10 | - | HLX51_12475 | -
MNXR190944_c10 | MNXM3 + MNXM1104543 → MNXM1 + MNXM727276 + MNXM40333 | cytosol_10 | - | HLX51_03410 | -
MNXR151441_c10 | MNXM1 + MNXM737312 → H2O + MNXM13 + MNXM730221 | cytosol_10 | - | HLX51_05850 | -
MNXR126234_c10_r | MNXM741173 + MNXM730221 → MNXM20 + MNXM741664 | cytosol_10 | - | - | -
MNXR95904_c10 | MNXM20 + MNXM792 → MNXM741173 + MNXM1410 | cytosol_10 | - | HLX51_02945 | -
MNXR95904_c10_r | MNXM741173 + MNXM1410 → MNXM20 + MNXM792 | cytosol_10 | - | HLX51_02945 | -
MNXR192556_c10 | MNXM20 + MNXM1108206 → MNXM741173 + MNXM46 | cytosol_10 | - | HLX51_10500 | -
MNXR192556_c10_r | MNXM741173 + MNXM46 → MNXM20 + MNXM1108206 | cytosol_10 | - | HLX51_10500 | -
MNXR96085_c10 | MNXM3 + MNXM1108206 → MNXM40333 + MNXM1177 | cytosol_10 | - | HLX51_04310 or HLX51_07485 | -
MNXR96085_c10_r | MNXM40333 + MNXM1177 → MNXM3 + MNXM1108206 | cytosol_10 | - | HLX51_04770 or HLX51_05375 or HLX51_10500 | -
MNXR154806_c10 | H2O + MNXM735438 + MNXM1108206 → MNXM729302 + MNXM732620 + MNXM46 | cytosol_10 | - | HLX51_09220 | -
MNXR146538_c10 | MNXM741334 + MNXM732620 → 2 H2O + MNXM729076 | cytosol_10 | - | HLX51_13595 or (HLX51_13595 and HLX51_13600) | -
MNXR96089_c10 | MNXM8 + MNXM1108206 → 2 MNXM1 + MNXM10 + MNXM599 | cytosol_10 | - | HLX51_04310 | -
MNXR162567_c10 | MNXM1 + MNXM738702 + MNXM1091873 → MNXM5 + MNXM1092429 | cytosol_10 | - | - | -
MNXR162534_c10 | MNXM1092429 → H2O + MNXM1092831 | cytosol_10 | - | HLX51_08375 | -
MNXR156112_c10_r | H2O + MNXM1092831 → MNXM1091781 | cytosol_10 | - | HLX51_04005 or HLX51_05975 or HLX51_06330 or HLX51_08190 | -
MNXR156112_c10 | MNXM1091781 → H2O + MNXM1092831 | cytosol_10 | - | HLX51_04005 or HLX51_05975 or HLX51_06330 or HLX51_08190 | -
MNXR162534_c10_r | H2O + MNXM1092831 → MNXM1092429 | cytosol_10 | - | HLX51_08375 | -
MNXR162558_c10 | H2O + MNXM1092429 → MNXM1 + MNXM727276 + MNXM1092430 | cytosol_10 | - | - | -
MNXR154382_c10 | MNXM3 + MNXM727276 + MNXM1092430 → MNXM11 + MNXM728294 + MNXM1092429 | cytosol_10 | - | HLX51_09190 | -
MNXR162567_c10_r | MNXM5 + MNXM1092429 → MNXM1 + MNXM738702 + MNXM1091873 | cytosol_10 | - | - | -
MNXR162568_c10 | MNXM1 + MNXM738702 + MNXM1091872 → MNXM5 + MNXM6020 | cytosol_10 | - | - | -
MNXR95711_c10_r | MNXM5 + MNXM89612 → MNXM1 + MNXM738702 + MNXM435 | cytosol_10 | - | HLX51_03185 or HLX51_05045 or HLX51_06035 or HLX51_08905 or HLX51_12680 | -
MNXR162569_c10 | MNXM1 + MNXM738702 + MNXM1091871 → MNXM5 + MNXM1092440 | cytosol_10 | - | - | -
MNXR162533_c10 | MNXM1092440 → H2O + MNXM1092821 | cytosol_10 | - | HLX51_08375 | -
MNXR156111_c10_r | H2O + MNXM1092821 → MNXM1091775 | cytosol_10 | - | HLX51_04005 | -
MNXR156111_c10 | MNXM1091775 → H2O + MNXM1092821 | cytosol_10 | - | HLX51_04005 | -
MNXR162533_c10_r | H2O + MNXM1092821 → MNXM1092440 | cytosol_10 | - | HLX51_08375 | -
MNXR162546_c10 | H2O + MNXM1092440 → MNXM1 + MNXM727276 + MNXM1092441 | cytosol_10 | - | - | -
MNXR154385_c10 | MNXM3 + MNXM727276 + MNXM1092441 → MNXM11 + MNXM728294 + MNXM1092440 | cytosol_10 | - | HLX51_09190 | -
MNXR162569_c10_r | MNXM5 + MNXM1092440 → MNXM1 + MNXM738702 + MNXM1091871 | cytosol_10 | - | - | -
MNXR162571_c10 | MNXM1 + MNXM738702 + MNXM1091917 → MNXM5 + MNXM6018 | cytosol_10 | - | - | -
MNXR153007_c10_r | MNXM5 + MNXM732880 → MNXM1 + MNXM738702 + MNXM734859 | cytosol_10 | - | - | -
MNXR162572_c10 | MNXM1 + MNXM738702 + MNXM1091880 → MNXM5 + MNXM1092467 | cytosol_10 | - | - | -
MNXR162532_c10 | MNXM1092467 → H2O + MNXM1094261 | cytosol_10 | - | HLX51_08375 | -
MNXR156110_c10_r | H2O + MNXM1094261 → MNXM1091791 | cytosol_10 | - | HLX51_04005 | -
MNXR156110_c10 | MNXM1091791 → H2O + MNXM1094261 | cytosol_10 | - | HLX51_04005 | -
MNXR162532_c10_r | H2O + MNXM1094261 → MNXM1092467 | cytosol_10 | - | HLX51_08375 | -
MNXR162550_c10 | H2O + MNXM1092467 → MNXM1 + MNXM727276 + MNXM1092468 | cytosol_10 | - | - | -
MNXR154389_c10 | MNXM3 + MNXM727276 + MNXM1092468 → MNXM11 + MNXM728294 + MNXM1092467 | cytosol_10 | - | HLX51_09190 | -
MNXR162572_c10_r | MNXM5 + MNXM1092467 → MNXM1 + MNXM738702 + MNXM1091880 | cytosol_10 | - | - | -
MNXR162573_c10 | MNXM1 + MNXM738702 + MNXM1091891 → MNXM5 + MNXM1092446 | cytosol_10 | - | - | -
MNXR162540_c10 | MNXM1092446 → H2O + MNXM1093195 | cytosol_10 | - | - | -
MNXR156088_c10 | H2O + MNXM1093195 → MNXM1091802 | cytosol_10 | - | HLX51_04005 | -
MNXR158003_c10 | MNXM8 + MNXM1091802 → MNXM1 + MNXM10 + MNXM1091891 | cytosol_10 | - | HLX51_03990 | -
MNXR162574_c10 | MNXM1 + MNXM738702 + MNXM1091893 → MNXM5 + MNXM1092449 | cytosol_10 | - | - | -
MNXR162518_c10 | MNXM1092449 → H2O + MNXM1093436 | cytosol_10 | - | HLX51_08375 | -
MNXR156089_c10 | H2O + MNXM1093436 → MNXM1091809 | cytosol_10 | - | HLX51_04005 | -
MNXR158004_c10 | MNXM8 + MNXM1091809 → MNXM1 + MNXM10 + MNXM1091893 | cytosol_10 | - | - | -
MNXR162575_c10 | MNXM1 + MNXM738702 + MNXM1091904 → MNXM5 + MNXM1092454 | cytosol_10 | - | - | -
MNXR162519_c10 | MNXM1092454 → H2O + MNXM1093833 | cytosol_10 | - | HLX51_08375 | -
MNXR156090_c10 | H2O + MNXM1093833 → MNXM1091826 | cytosol_10 | - | HLX51_04005 | -
MNXR158005_c10 | MNXM8 + MNXM1091826 → MNXM1 + MNXM10 + MNXM1091904 | cytosol_10 | - | - | -
MNXR162576_c10 | MNXM1 + MNXM738702 + MNXM1091903 → MNXM5 + MNXM1092452 | cytosol_10 | - | - | -
MNXR162525_c10 | MNXM1092452 → H2O + MNXM1093698 | cytosol_10 | - | HLX51_08375 | -
MNXR156096_c10 | H2O + MNXM1093698 → MNXM1091825 | cytosol_10 | - | HLX51_04005 | -
MNXR158011_c10 | MNXM8 + MNXM1091825 → MNXM1 + MNXM10 + MNXM1091903 | cytosol_10 | - | HLX51_03990 | -
MNXR162577_c10 | MNXM1 + MNXM738702 + MNXM1091909 → MNXM5 + MNXM1092464 | cytosol_10 | - | - | -
MNXR162524_c10 | MNXM1092464 → H2O + MNXM1094025 | cytosol_10 | - | HLX51_08375 | -
MNXR156095_c10 | H2O + MNXM1094025 → MNXM1091834 | cytosol_10 | - | HLX51_04005 | -
MNXR158010_c10 | MNXM8 + MNXM1091834 → MNXM1 + MNXM10 + MNXM1091909 | cytosol_10 | - | - | -
MNXR162578_c10 | MNXM1 + MNXM738702 + MNXM1091906 → MNXM5 + MNXM1092458 | cytosol_10 | - | - | -
MNXR162523_c10 | MNXM1092458 → H2O + MNXM1094000 | cytosol_10 | - | HLX51_08375 | -
MNXR156094_c10 | H2O + MNXM1094000 → MNXM1091828 | cytosol_10 | - | HLX51_04005 | -
MNXR158009_c10 | MNXM8 + MNXM1091828 → MNXM1 + MNXM10 + MNXM1091906 | cytosol_10 | - | - | -
MNXR162579_c10 | MNXM1 + MNXM738702 + MNXM1091905 → MNXM5 + MNXM1092456 | cytosol_10 | - | - | -
MNXR162522_c10 | MNXM1092456 → H2O + MNXM1093996 | cytosol_10 | - | HLX51_08375 | -
MNXR156093_c10 | H2O + MNXM1093996 → MNXM1091827 | cytosol_10 | - | HLX51_08190 | -
MNXR158008_c10 | MNXM8 + MNXM1091827 → MNXM1 + MNXM10 + MNXM1091905 | cytosol_10 | - | - | -
MNXR162580_c10 | MNXM1 + MNXM738702 + MNXM1091908 → MNXM5 + MNXM1092462 | cytosol_10 | - | - | -
MNXR162521_c10 | MNXM1092462 → H2O + MNXM1094014 | cytosol_10 | - | HLX51_08375 | -
MNXR156092_c10 | H2O + MNXM1094014 → MNXM1091831 | cytosol_10 | - | HLX51_04005 | -
MNXR158007_c10 | MNXM8 + MNXM1091831 → MNXM1 + MNXM10 + MNXM1091908 | cytosol_10 | - | - | -
MNXR162581_c10 | MNXM1 + MNXM738702 + MNXM1091907 → MNXM5 + MNXM1092460 | cytosol_10 | - | - | -
MNXR162520_c10 | MNXM1092460 → H2O + MNXM1094012 | cytosol_10 | - | HLX51_08375 | -
MNXR156091_c10 | H2O + MNXM1094012 → MNXM1091830 | cytosol_10 | - | HLX51_04005 | -
MNXR158006_c10 | MNXM8 + MNXM1091830 → MNXM1 + MNXM10 + MNXM1091907 | cytosol_10 | - | - | -
MNXR162582_c10 | MNXM1 + MNXM738702 + MNXM1091860 → MNXM5 + MNXM1092436 | cytosol_10 | - | HLX51_14875 | -
MNXR162526_c10 | MNXM1092436 → H2O + MNXM1091994 | cytosol_10 | - | HLX51_08375 | -
MNXR156097_c10 | H2O + MNXM1091994 → MNXM1091758 | cytosol_10 | - | HLX51_04005 | -
MNXR158012_c10 | MNXM8 + MNXM1091758 → MNXM1 + MNXM10 + MNXM1091860 | cytosol_10 | - | HLX51_08195 | -
MNXR146404_c10 | MNXM1 + MNXM20 + MNXM799 → MNXM13 + MNXM730931 | cytosol_10 | - | HLX51_01980 | -
MNXR150167_c10 | MNXM730931 → MNXM23 + MNXM727527 | cytosol_10 | - | HLX51_00050 or HLX51_03610 | -
MNXR103067_c10 | H2O + MNXM23 + MNXM232 → MNXM13 + MNXM26 + MNXM191 | cytosol_10 | - | HLX51_02720 or HLX51_06545 | -
MNXR112228_c10 | MNXM23 + MNXM118 → MNXM1105732 + MNXM422 | cytosol_10 | - | HLX51_03445 or HLX51_05470 | -
MNXR105217_c10 | MNXM1105732 + MNXM732866 → MNXM23 + MNXM199 | cytosol_10 | - | HLX51_02700 | -
MNXR96230_c10 | MNXM20 + MNXM199 → MNXM741173 + MNXM732866 | cytosol_10 | - | HLX51_01060 or HLX51_14290 or HLX51_14300 | -
MNXR152647_c10 | MNXM1024 + MNXM732866 → MNXM13 + MNXM740144 | cytosol_10 | - | - | -
MNXR190202_c10_r | MNXM1 + MNXM727276 + MNXM740144 → MNXM1104531 + MNXM1277 | cytosol_10 | - | HLX51_03030 or HLX51_14855 | -
MNXR190547_c10 | MNXM735438 + 2 MNXM1104531 → 2 H2O + 2 MNXM1104781 | cytosol_10 | - | - | -
MNXR189351_c10 | H2O + MNXM1104781 → MNXM1105906 | cytosol_10 | - | HLX51_04005 | -
MNXR190062_c10 | H2O + MNXM1105906 → MNXM1 + MNXM1105921 + MNXM727276 | cytosol_10 | - | HLX51_09080 and HLX51_09085 | -
MNXR145203_c10 | MNXM1105921 + MNXM8 → MNXM1 + MNXM10 + MNXM305 | cytosol_10 | - | - | -
MNXR104378_c10 | MNXM1 + MNXM738702 + MNXM611 → MNXM5 + MNXM602 | cytosol_10 | - | - | -
MNXR100098_c10_r | MNXM5 + 2 MNXM490899 → MNXM1 + MNXM738702 + MNXM729383 | cytosol_10 | - | none (spontaneous) | -
MNXR104653_c10 | 8 MNXM1 + MNXM726339 + 6 MNXM169 → 3 H2O + MNXM124865 + 6 MNXM178 | cytosol_10 | - | HLX51_10660 | -
MNXR152923_c10 | MNXM124865 + MNXM739518 → MNXM1 + MNXM26 + MNXM123 | cytosol_10 | - | - | -
MNXR104382_c10_r | MNXM1 + MNXM25 + MNXM123 → MNXM124865 + MNXM820 | cytosol_10 | - | HLX51_03650 and HLX51_05590 and HLX51_11545 | -
MNXR97007_c10 | MNXM418 + MNXM124865 → MNXM1 + MNXM26 + MNXM738068 | cytosol_10 | - | HLX51_05375 | -
MNXR188922_c10 | MNXM1 + MNXM960 + MNXM1101289 → MNXM11 + MNXM662 | cytosol_10 | - | none (spontaneous) | -
MNXR104907_c10 | MNXM3 + MNXM662 → MNXM40333 + MNXM256 | cytosol_10 | - | HLX51_02365 or HLX51_02370 | -
MNXR190870_c10_r | MNXM40333 + MNXM1102191 → MNXM3 + MNXM1103302 | cytosol_10 | - | HLX51_06245 | -
MNXR154383_c10 | MNXM3 + MNXM727276 + MNXM1092442 → MNXM11 + MNXM728294 + MNXM4926 | cytosol_10 | - | HLX51_09190 | -
MNXR128125_c10 | MNXM4926 → H2O + MNXM1104661 | cytosol_10 | - | HLX51_08375 | -
MNXR153439_c10_r | H2O + MNXM1104661 → MNXM1104711 | cytosol_10 | - | HLX51_08190 | -
MNXR153439_c10 | MNXM1104711 → H2O + MNXM1104661 | cytosol_10 | - | HLX51_08190 | -
MNXR128125_c10_r | H2O + MNXM1104661 → MNXM4926 | cytosol_10 | - | HLX51_08375 | -
MNXR162544_c10 | H2O + MNXM4926 → MNXM1 + MNXM727276 + MNXM1092442 | cytosol_10 | - | - | -
MNXR163018_c10 | MNXM1 + 2 MNXM738702 + MNXM1094296 → H2O + 2 MNXM5 + MNXM1091955 | cytosol_10 | - | HLX51_12385 | -
MNXR163016_c10 | MNXM1091955 + MNXM1094297 → H2O + MNXM107 + MNXM1091744 | cytosol_10 | - | none (spontaneous) | -
MNXR191961_c10_r | MNXM5 + MNXM1105912 → MNXM1 + MNXM738702 + MNXM1103802 | cytosol_10 | - | HLX51_04535 (can also be spontaneous) | -
MNXR190494_c10_r | MNXM727276 + MNXM1103802 → 2 MNXM1104266 | cytosol_10 | - | - | -
MNXR189740_c10 | MNXM1104266 + MNXM731586 → MNXM727276 + MNXM726899 | cytosol_10 | - | HLX51_08290 | -
MNXR153108_c10 | MNXM61843 + MNXM726899 → 2 MNXM1 + MNXM7133 | cytosol_10 | - | - | -
MNXR163020_c10 | MNXM1 + 2 MNXM738702 + MNXM1094296 → H2O + 2 MNXM5 + MNXM1091699 | cytosol_10 | - | - | -
MNXR163017_c10 | MNXM1094297 + MNXM1091699 → H2O + MNXM107 + MNXM1091709 | cytosol_10 | - | HLX51_12385 | -
MNXR162568_c10_r | MNXM5 + MNXM6020 → MNXM1 + MNXM738702 + MNXM1091872 | cytosol_10 | - | - | -
MNXR163022_c10 | MNXM1 + MNXM738702 + 2 MNXM1094296 → MNXM5 + 2 MNXM1094298 | cytosol_10 | - | - | -
MNXR163023_c10 | MNXM1 + MNXM738702 + 2 MNXM1094298 → MNXM5 + 2 MNXM1094297 | cytosol_10 | - | - | -
MNXR162571_c10_r | MNXM5 + MNXM6018 → MNXM1 + MNXM738702 + MNXM1091917 | cytosol_10 | - | - | -
MNXR195377_c10 | MNXM1 + MNXM83 + MNXM91129 → MNXM11 + MNXM1137672 | cytosol_10 | - | HLX51_06245 | -
MNXR105091_c10 | H2O + 2 MNXM1 + MNXM733673 → MNXM13 + 2 MNXM729302 + MNXM69 | cytosol_10 | - | HLX51_10725 | -
MNXR100304_c10 | H2O + MNXM8 + MNXM69 → 2 MNXM1 + MNXM10 + MNXM291 | cytosol_10 | - | HLX51_03970 or HLX51_07650 or HLX51_08970 or HLX51_09130 or HLX51_13210 | -
MNXR105140_c10 | 4 MNXM1 + MNXM414 → 4 MNXM13 + MNXM735625 | cytosol_10 | - | HLX51_00075 or HLX51_02585 | -
MNXR105153_c10 | H2O + 2 MNXM1 + MNXM117 → MNXM13 + 2 MNXM729302 | cytosol_10 | - | HLX51_13355 | -
MNXR108046_c10_r | H2O + MNXM1 + MNXM957 → MNXM1714 | cytosol_10 | - | - | -
MNXR108046_c10 | MNXM1714 → H2O + MNXM1 + MNXM957 | cytosol_10 | - | - | -
MNXR94991_c10_r | 2 MNXM1 + MNXM738702 + MNXM192 → H2O + MNXM5 + MNXM422 | cytosol_10 | - | HLX51_02785 or HLX51_13210 | -
MNXR162573_c10_r | MNXM5 + MNXM1092446 → MNXM1 + MNXM738702 + MNXM1091891 | cytosol_10 | - | - | -
MNXR108735_c10_r | MNXM1 + MNXM737371 → MNXM13 + MNXM1105983 | cytosol_10 | - | HLX51_05560 | -
MNXR97428_c10_r | MNXM1 + MNXM465 → H2O + MNXM252 | cytosol_10 | - | - | -
MNXR97418_c10 | MNXM232 + MNXM252 → MNXM191 + MNXM235 | cytosol_10 | - | HLX51_00255 | -
MNXR188600_c10_r | MNXM1104453 + MNXM235 → MNXM11 + MNXM1103557 | cytosol_10 | - | - | -
MNXR97426_c10 | MNXM735438 + MNXM252 → MNXM732620 + MNXM235 | cytosol_10 | - | HLX51_00085 | -
MNXR97428_c10 | H2O + MNXM252 → MNXM1 + MNXM465 | cytosol_10 | - | HLX51_05830 | -
MNXR97797_c10_r | MNXM1 + MNXM738702 + MNXM2124 → MNXM5 + MNXM694 | cytosol_10 | - | HLX51_12035 | -
MNXR162574_c10_r | MNXM5 + MNXM1092449 → MNXM1 + MNXM738702 + MNXM1091893 | cytosol_10 | - | - | -
MNXR192434_c10_r | MNXM1 + MNXM738702 + MNXM1104491 → MNXM5 + MNXM1105858 | cytosol_10 | - | - | -
MNXR195410_c10 | MNXM1105858 → MNXM1137716 | cytosol_10 | - | HLX51_08955 or HLX51_13010 | -
MNXR195409_c10 | H2O + MNXM1137716 → MNXM9 + MNXM1105941 | cytosol_10 | - | HLX51_11485 | -
MNXR188714_c10 | MNXM1104266 + MNXM9 → MNXM727276 + MNXM280 | cytosol_10 | - | HLX51_04145 | -
MNXR188714_c10_r | MNXM727276 + MNXM280 → MNXM1104266 + MNXM9 | cytosol_10 | - | HLX51_04145 | -
MNXR188826_c10 | MNXM1104266 + MNXM737787 → MNXM727276 + MNXM418 | cytosol_10 | - | HLX51_05180 | -
MNXR152927_c10 | MNXM1094289 + MNXM418 + MNXM741334 → MNXM1 + MNXM26 + MNXM726339 + MNXM729076 + MNXM738068 | cytosol_10 | - | HLX51_09190 | -
MNXR192436_c10_r | MNXM1 + MNXM40333 + MNXM1106067 → MNXM3 + MNXM1108175 | cytosol_10 | - | HLX51_13580 | -
MNXR192436_c10 | MNXM3 + MNXM1108175 → MNXM1 + MNXM40333 + MNXM1106067 | cytosol_10 | - | HLX51_13580 | -
MNXR165700_c10_r | MNXM1 + MNXM1103936 + MNXM1094915 → MNXM1102376 + MNXM1104522 | cytosol_10 | - | HLX51_04700 | -
MNXR188698_c10_r | MNXM1 + MNXM40333 + MNXM9 + MNXM1104522 → MNXM3 + MNXM29 + MNXM1104549 | cytosol_10 | - | HLX51_11160 | -
MNXR137145_c10_r | MNXM29 + MNXM1107821 → H2O + MNXM8664 | cytosol_10 | - | - | -
MNXR137145_c10 | H2O + MNXM8664 → MNXM29 + MNXM1107821 | cytosol_10 | - | - | -
MNXR154646_c10_r | MNXM1108206 + MNXM29 → H2O + MNXM731368 | cytosol_10 | - | - | -
MNXR154646_c10 | H2O + MNXM731368 → MNXM1108206 + MNXM29 | cytosol_10 | - | - | -
MNXR96094_c10 | MNXM735438 + MNXM1108206 → MNXM1 + MNXM732620 + MNXM599 | cytosol_10 | - | HLX51_07200 | -
MNXR157861_c10_r | MNXM1 + MNXM738068 + MNXM29 → H2O + MNXM1093058 | cytosol_10 | - | none (spontaneous) | -
MNXR157861_c10 | H2O + MNXM1093058 → MNXM1 + MNXM738068 + MNXM29 | cytosol_10 | - | HLX51_02845 | -
MNXR157872_c10_r | MNXM1 + MNXM29 + MNXM1106762 → H2O + MNXM1093060 | cytosol_10 | - | - | -
MNXR157872_c10 | H2O + MNXM1093060 → MNXM1 + MNXM29 + MNXM1106762 | cytosol_10 | - | HLX51_02845 | -
MNXR154655_c10_r | MNXM1105732 + MNXM1106762 → H2O + MNXM1092539 | cytosol_10 | - | - | -
MNXR154655_c10 | H2O + MNXM1092539 → MNXM1105732 + MNXM1106762 | cytosol_10 | - | - | -
MNXR154647_c10_r | MNXM1105732 + MNXM37 → H2O + MNXM1092537 | cytosol_10 | - | - | -
MNXR154647_c10 | H2O + MNXM1092537 → MNXM1105732 + MNXM37 | cytosol_10 | - | - | -
MNXR123344_c10_r | MNXM1105732 + MNXM1108206 → H2O + MNXM40494 | cytosol_10 | - | - | -
MNXR123344_c10 | H2O + MNXM40494 → MNXM1105732 + MNXM1108206 | cytosol_10 | - | - | -
MNXR137141_c10_r | MNXM1105732 + MNXM738804 → H2O + MNXM1 + MNXM8868 | cytosol_10 | - | - | -
MNXR157881_c10_r | MNXM1 + MNXM29 + MNXM741664 → H2O + MNXM1093062 | cytosol_10 | - | - | -
MNXR157881_c10 | H2O + MNXM1093062 → MNXM1 + MNXM29 + MNXM741664 | cytosol_10 | - | HLX51_10900 | -
MNXR157886_c10_r | MNXM1 + MNXM29 + MNXM76 → H2O + MNXM1093063 | cytosol_10 | - | HLX51_09665 or HLX51_10630 or HLX51_11500 | -
MNXR157886_c10 | H2O + MNXM1093063 → MNXM1 + MNXM29 + MNXM76 | cytosol_10 | - | HLX51_02845 | -
MNXR100482_c10_r | MNXM1 + MNXM60 → H2O + MNXM13 | cytosol_10 | - | HLX51_10105 or HLX51_10365 | -